Peptide metabolism in Clostridium sp DL VIII
Subsystem of AGORA2 Clostridium sp DL VIII, a genome-scale metabolic model of Clostridium sp DL VIII, version 2.01. It holds 18 reactions and 5 genes.

- L-alanyl-L-aspartate + H2O ⇌ L-alanine + L-aspartate in the cytosol. Hydrolysis of L-alanyl-L-aspartate (EC 3.4.11.23), encoded by (CDLVIII_RS17610 or CDLVIII_RS02245 or CDLVIII_RS14365) or CDLVIII_RS27025 or CDLVIII_RS02375. MetaNetX MNXR63966.
- L-alanyl-L-glutamine + H2O ⇌ L-alanine + L-glutamine in the cytosol. Hydrolysis of L-alanyl-L-glutamine (EC 3.4.11.23), encoded by (CDLVIII_RS02245 or CDLVIII_RS17610 or CDLVIII_RS14365) or CDLVIII_RS27025 or CDLVIII_RS02375. MetaNetX MNXR63967.
- L-alanyl-L-glutamate + H2O ⇌ L-alanine + L-glutamate in the cytosol. Hydrolysis of L-alanyl-L-glutamate (EC 3.4.11.23), encoded by (CDLVIII_RS14365 or CDLVIII_RS02245 or CDLVIII_RS17610) or CDLVIII_RS27025 or CDLVIII_RS02375. MetaNetX MNXR46338.
- L-alanylglycine + H2O ⇌ L-alanine + Glycine in the cytosol. Hydrolysis of L-alanylglycine (EC 3.4.11.23), encoded by (CDLVIII_RS14365 or CDLVIII_RS02245 or CDLVIII_RS17610) or CDLVIII_RS27025 or CDLVIII_RS02375. MetaNetX MNXR63968.
- L-alanyl-L-histidine + H2O ⇌ L-alanine + L-histidine in the cytosol. Hydrolysis of L-alanyl-L-histidine (EC 3.4.11.23), encoded by (CDLVIII_RS17610 or CDLVIII_RS02245 or CDLVIII_RS14365) or CDLVIII_RS27025 or CDLVIII_RS02375. MetaNetX MNXR63969.
- L-alanyl-L-leucine + H2O ⇌ L-alanine + L-leucine in the cytosol. Hydrolysis of L-alanyl-L-leucine (EC 3.4.11.23), encoded by (CDLVIII_RS17610 or CDLVIII_RS02245 or CDLVIII_RS14365) or CDLVIII_RS27025 or CDLVIII_RS02375. MetaNetX MNXR14387.
- L-alanyl-L-threonine + H2O ⇌ L-alanine + L-threonine in the cytosol. Hydrolysis of L-alanyl-L-threonine (EC 3.4.11.23), encoded by (CDLVIII_RS02245 or CDLVIII_RS17610 or CDLVIII_RS14365) or CDLVIII_RS27025 or CDLVIII_RS02375. MetaNetX MNXR80879.
- H2O + L-methionyl-L-alanine ⇌ L-alanine + L-methionine in the cytosol. Hydrolysis of L-methionyl-L-alanine (EC 3.4.11.23), encoded by (CDLVIII_RS14365 or CDLVIII_RS02245 or CDLVIII_RS17610) or CDLVIII_RS27025 or CDLVIII_RS02375. MetaNetX MNXR80876.
- Glycyl-L-methionine + H2O ⇌ Glycine + L-methionine in the cytosol. Hydrolysis of Glycyl-L-methionine (EC 3.4.11.23), encoded by (CDLVIII_RS17610 or CDLVIII_RS02245 or CDLVIII_RS14365) or CDLVIII_RS27025 or CDLVIII_RS02375. MetaNetX MNXR63965.
- Glycyl-L-asparagine + H2O ⇌ L-asparagine + Glycine in the cytosol. Hydrolysis of Glycyl-L-asparagine (EC 3.4.11.23), encoded by (CDLVIII_RS02245 or CDLVIII_RS17610 or CDLVIII_RS14365) or CDLVIII_RS27025 or CDLVIII_RS02375. MetaNetX MNXR63971.
- Glycyl-L-aspartate + H2O ⇌ L-aspartate + Glycine in the cytosol. Hydrolysis of Glycyl-L-aspartate (EC 3.4.11.23), encoded by (CDLVIII_RS17610 or CDLVIII_RS02245 or CDLVIII_RS14365) or CDLVIII_RS27025 or CDLVIII_RS02375. MetaNetX MNXR63975.
- Glycyl-L-glutamine + H2O ⇌ L-glutamine + Glycine in the cytosol. Hydrolysis of Glycyl-L-glutamine (EC 3.4.11.23), encoded by (CDLVIII_RS14365 or CDLVIII_RS17610 or CDLVIII_RS02245) or CDLVIII_RS27025 or CDLVIII_RS02375. MetaNetX MNXR63972.
- Glycyl-L-glutamate + H2O ⇌ L-glutamate + Glycine in the cytosol. Hydrolysis of Glycyl-L-glutamate (EC 3.4.11.23), encoded by (CDLVIII_RS14365 or CDLVIII_RS02245 or CDLVIII_RS17610) or CDLVIII_RS27025 or CDLVIII_RS02375. MetaNetX MNXR63973.
- Glycylleucine + H2O ⇌ Glycine + L-leucine in the cytosol. Hydrolysis of Glycylleucine (EC 3.4.11.2), encoded by (CDLVIII_RS14365 or CDLVIII_RS17610 or CDLVIII_RS02245) or CDLVIII_RS27025 or CDLVIII_RS02375. MetaNetX MNXR100349.
- Glycylphenylalanine + H2O ⇌ Glycine + L-phenylalanine in the cytosol. Hydrolysis of Glycylphenylalanine (EC 3.4.11.2), encoded by (CDLVIII_RS17610 or CDLVIII_RS02245 or CDLVIII_RS14365) or CDLVIII_RS27025 or CDLVIII_RS02375. MetaNetX MNXR100357.
- Glycylproline + H2O ⇌ Glycine + L-proline in the cytosol. Hydrolysis of Prolylglycine (EC 3.4.13.18), encoded by (CDLVIII_RS17610 or CDLVIII_RS02245 or CDLVIII_RS14365) or CDLVIII_RS27025 or CDLVIII_RS02375. MetaNetX MNXR100360.
- Glycyl-L-tyrosine + H2O ⇌ Glycine + L-tyrosine in the cytosol. Hydrolysis of Glycyl-L-tyrosine (EC 3.4.11.23), encoded by (CDLVIII_RS17610 or CDLVIII_RS02245 or CDLVIII_RS14365) or CDLVIII_RS27025 or CDLVIII_RS02375. MetaNetX MNXR29607.
- Gly-Cys + H2O → L-cysteine + Glycine in the cytosol. Gly-Cys aminopeptidase, encoded by (CDLVIII_RS17610 or CDLVIII_RS02245 or CDLVIII_RS14365) or CDLVIII_RS27025 or CDLVIII_RS02375. MetaNetX MNXR29604.